One subsystem of eco_cell (igem2016-uoft-drylab/gol_FBA), a genome-scale metabolic model of Escherichia coli str. K-12 substr. MG1655: 12 reactions and 15 genes.

1. glucose 6-phosphate dehydrogenase, EC 1.1.1.49
   D-Glucose 6-phosphate + Nicotinamide adenine dinucleotide phosphate <=> H+ + 6-phospho-D-glucono-1,5-lactone + Nicotinamide adenine dinucleotide phosphate - reduced  (cytoplasm)
   Genes: zwf

2. 6-phosphogluconolactonase, EC 3.1.1.31
   6-phospho-D-glucono-1,5-lactone + H2O => H+ + 6-Phospho-D-gluconate  (cytoplasm)
   Genes: pgl

3. 6-phosphogluconate dehydratase, EC 4.2.1.12
   6-Phospho-D-gluconate => 2-Dehydro-3-deoxy-D-gluconate 6-phosphate + H2O  (cytoplasm)
   Genes: edd

4. 2-dehydro-3-deoxy-phosphogluconate aldolase, EC 4.1.2.14
   2-Dehydro-3-deoxy-D-gluconate 6-phosphate => Pyruvate + Glyceraldehyde 3-phosphate  (cytoplasm)
   Genes: eda

5. transaldolase, EC 2.2.1.2
   Sedoheptulose 7-phosphate + Glyceraldehyde 3-phosphate <=> D-Erythrose 4-phosphate + D-Fructose 6-phosphate  (cytoplasm)
   Genes: talA or talB

6. Sedoheptulose 1,7-bisphosphate D-glyceraldehyde-3-phosphate-lyase, EC 4.1.2.13
   Sedoheptulose 1,7-bisphosphate <=> D-Erythrose 4-phosphate + Dihydroxyacetone phosphate  (cytoplasm)
   Genes: fbaA

7. transketolase, EC 2.2.1.1
   D-Xylulose 5-phosphate + D-Erythrose 4-phosphate <=> Glyceraldehyde 3-phosphate + D-Fructose 6-phosphate  (cytoplasm)
   Genes: tktA or tktB

8. transketolase, EC 2.2.1.1
   D-Xylulose 5-phosphate + alpha-D-Ribose 5-phosphate <=> Sedoheptulose 7-phosphate + Glyceraldehyde 3-phosphate  (cytoplasm)
   Genes: tktA or tktB

9. phosphofructokinase (s7p), EC 2.7.1.11
   Sedoheptulose 7-phosphate + ATP => ADP + Sedoheptulose 1,7-bisphosphate + H+  (cytoplasm)
   Genes: pfkA

10. phosphogluconate dehydrogenase, EC 1.1.1.44
   6-Phospho-D-gluconate + Nicotinamide adenine dinucleotide phosphate => Nicotinamide adenine dinucleotide phosphate - reduced + D-Ribulose 5-phosphate + CO2  (cytoplasm)
   Genes: gnd

11. ribulose 5-phosphate 3-epimerase, EC 5.1.3.1
   D-Ribulose 5-phosphate <=> D-Xylulose 5-phosphate  (cytoplasm)
   Genes: sgcE or rpe

12. ribose-5-phosphate isomerase, EC 5.3.1.6
   alpha-D-Ribose 5-phosphate <=> D-Ribulose 5-phosphate  (cytoplasm)
   Genes: rpiA or rpiB

Genes: eda, edd, fbaA, zwf, gnd, pfkA, pgl, sgcE, rpe, rpiA, rpiB, talA, talB, tktA, tktB

Subsystem: Pentose Phosphate Pathway